Pathway: Metabolic pathways - Escherichia coli O44:H18 042 (EAEC) (part 6 of 10)
KEGG pathway elo01100
Organism: Escherichia coli O44:H18 042 (EAEC) (Prokaryotes > Bacteria > Enterobacteria > Escherichia)
Derived from the reference map by orthology, which does not show that the pathway is active here.

[Cobalamin biosynthesis, cobyrinate a,c-diamide => cobalamin (module M00122, partly present)]
5. Adenosyl cobinamide phosphate <=> Adenosine-GDP-cobinamide. Adenosyl cobinamide phosphate + GTP <=> Adenosine-GDP-cobinamide + Diphosphate (R05222, EC 2.7.7.62). Catalysed by adenosylcobinamide kinase / adenosylcobinamide-phosphate guanylyltransferase: cobU.
6. New starting compound: Dimethylbenzimidazole <=> N1-(5-Phospho-alpha-D-ribosyl)-5,6-dimethylbenzimidazole. Nicotinate D-ribonucleotide + Dimethylbenzimidazole <=> Nicotinate + N1-(5-Phospho-alpha-D-ribosyl)-5,6-dimethylbenzimidazole + H+ (R04148, EC 2.4.2.21). Catalysed by nicotinate-nucleotide--dimethylbenzimidazole phosphoribosyltransferase: cobT (EC042_2229).
7. N1-(5-Phospho-alpha-D-ribosyl)-5,6-dimethylbenzimidazole <=> alpha-Ribazole. N1-(5-Phospho-alpha-D-ribosyl)-5,6-dimethylbenzimidazole + H2O <=> alpha-Ribazole + Orthophosphate (R04594, EC 3.1.3.73). Catalysed by alpha-ribazole phosphatase: cobC (EC042_0673).
8. Adenosine-GDP-cobinamide + alpha-Ribazole <=> Cobamide coenzyme. Cobamide coenzyme + GMP <=> Adenosine-GDP-cobinamide + alpha-Ribazole (R05223, EC 2.7.8.26). Catalysed by adenosylcobinamide-GDP ribazoletransferase: cobS (EC042_2230).

[Guanine ribonucleotide biosynthesis, IMP => GDP,GTP (module M00050, partly present)]
1. IMP <=> Xanthosine 5'-phosphate. IMP + NAD+ + H2O <=> Xanthosine 5'-phosphate + NADH + H+ (R01130, EC 1.1.1.205). Catalysed by IMP dehydrogenase: guaB (EC042_2709).
2. Xanthosine 5'-phosphate <=> GMP. ATP + Xanthosine 5'-phosphate + Ammonia <=> AMP + Diphosphate + GMP (R01230, EC 6.3.5.2). Catalysed by GMP synthase (glutamine-hydrolysing): guaA (EC042_2708). Alternatively: ATP + Xanthosine 5'-phosphate + L-Glutamine + H2O <=> AMP + Diphosphate + GMP + L-Glutamate (R01231, EC 6.3.5.2). Catalysed by GMP synthase (glutamine-hydrolysing): guaA.
3. GMP <=> GDP. ATP + GMP <=> ADP + GDP (R00332, EC 2.7.4.8). Catalysed by guanylate kinase: gmk (EC042_3981).
4. GDP <=> GTP. Reaction R00330. No gene is listed for this step.

[Deoxyribonucleotide biosynthesis, ADP/GDP/CDP/UDP => dATP/dGTP/dCTP/dUTP (module M00053, partly present)]
1. ADP <=> dADP. dADP + Thioredoxin disulfide + H2O <=> Thioredoxin + ADP (R02017, EC 1.17.4.1). Catalysed by ribonucleoside-diphosphate reductase alpha chain: nrdA (EC042_2474), nrdE (EC042_2873); ribonucleoside-diphosphate reductase beta chain: nrdB (EC042_2475), nrdF (EC042_2874).
2. dADP <=> dATP. Reaction R01137. No gene is listed for this step.
3. New starting compound: GDP <=> dGDP. dGDP + Thioredoxin disulfide + H2O <=> GDP + Thioredoxin (R02019, EC 1.17.4.1). Catalysed by ribonucleoside-diphosphate reductase alpha chain: nrdA, nrdE; ribonucleoside-diphosphate reductase beta chain: nrdB, nrdF.
4. dGDP <=> dGTP. Reaction R01857. No gene is listed for this step.
5. New starting compound: CDP <=> dCDP. dCDP + Thioredoxin disulfide + H2O <=> Thioredoxin + CDP (R02024, EC 1.17.4.1). Catalysed by ribonucleoside-diphosphate reductase alpha chain: nrdA, nrdE; ribonucleoside-diphosphate reductase beta chain: nrdB, nrdF.
6. dCDP <=> dCTP. Reaction R02326. No gene is listed for this step.
7. New starting compound: UDP <=> dUDP. dUDP + Thioredoxin disulfide + H2O <=> Thioredoxin + UDP (R02018, EC 1.17.4.1). Catalysed by ribonucleoside-diphosphate reductase alpha chain: nrdA, nrdE; ribonucleoside-diphosphate reductase beta chain: nrdB, nrdF.
8. dUDP <=> dUTP. Reaction R02331. No gene is listed for this step.

[Ascorbate degradation, ascorbate => D-xylulose-5P (module M00550, partly present)]
1. Ascorbate <=> L-Ascorbate 6-phosphate. Protein N(pi)-phospho-L-histidine + Ascorbate <=> Protein histidine + L-Ascorbate 6-phosphate (R07671, EC 2.7.1.194). Catalysed by ascorbate PTS system EIIA or EIIAB component: ulaC (EC042_4676), EC042_4748; ascorbate PTS system EIIB component: ulaB (EC042_4675), EC042_4749; ascorbate PTS system EIIC component: ulaA (EC042_4674), EC042_4750.
2. L-Ascorbate 6-phosphate <=> 3-Dehydro-L-gulonate 6-phosphate. Reaction R07677. No gene is listed for this step.
3. 3-Dehydro-L-gulonate 6-phosphate <=> L-Xylulose 5-phosphate. 3-Dehydro-L-gulonate 6-phosphate + H+ <=> L-Xylulose 5-phosphate + CO2 (R07125, EC 4.1.1.85). Catalysed by 3-dehydro-L-gulonate-6-phosphate decarboxylase: sgbH (EC042_3887).
4. L-Xylulose 5-phosphate <=> L-Ribulose 5-phosphate. L-Ribulose 5-phosphate <=> L-Xylulose 5-phosphate (R03244, EC 5.1.3.22). Catalysed by L-ribulose-5-phosphate 3-epimerase: sgbU (EC042_3888).
5. L-Ribulose 5-phosphate <=> D-Xylulose 5-phosphate (R05850, EC 5.1.3.4). Catalysed by L-ribulose-5-phosphate 4-epimerase: araD (EC042_0064), sgbE (EC042_3889), ulaF (EC042_4680).

[Pyrimidine deoxyribonucleotide biosynthesis, UDP => dTTP (module M00938, partly present)]
1. UDP <=> dUDP. Reaction R02018 (nrdA, nrdE, nrdB, nrdF), as in step 7 of module M00053.
2. dUDP <=> dUTP. Reaction R02331. No gene is listed for this step.
3. dUTP <=> dUMP. dUTP + H2O <=> dUMP + Diphosphate (R02100, EC 3.6.1.23). Catalysed by dUTP diphosphatase: dut (EC042_3946).
4. dUMP <=> dTMP. dUMP + 5,10-Methylenetetrahydrofolate <=> Dihydrofolate + dTMP (R02101, EC 2.1.1.45). Catalysed by thymidylate synthase: thyA (EC042_3024).
5. dTMP <=> dTDP. ATP + dTMP <=> ADP + dTDP (R02094, EC 2.7.4.9). Catalysed by dTMP kinase: tmk (EC042_1168).
6. dTDP <=> dTTP. Reaction R02093. No gene is listed for this step.

[Adenine ribonucleotide biosynthesis, IMP => ADP,ATP (module M00049, partly present)]
1. IMP <=> N6-(1,2-Dicarboxyethyl)-AMP. GTP + IMP + L-Aspartate <=> GDP + Orthophosphate + N6-(1,2-Dicarboxyethyl)-AMP (R01135, EC 6.3.4.4). Catalysed by adenylosuccinate synthase: purA (EC042_4650).
2. N6-(1,2-Dicarboxyethyl)-AMP <=> AMP. N6-(1,2-Dicarboxyethyl)-AMP <=> Fumarate + AMP (R01083, EC 4.3.2.2). Catalysed by adenylosuccinate lyase: purB.
3. AMP <=> ADP. ATP + AMP <=> 2 ADP (R00127, EC 2.7.4.3). Catalysed by adenylate kinase: adk (EC042_0512).
4. ADP <=> ATP. Reaction R00331. No gene is listed for this step.

[Pyrimidine ribonucleotide biosynthesis, UMP => UDP/UTP,CDP/CTP (module M00052, partly present)]
1. UMP <=> UDP. ATP + UMP <=> ADP + UDP (R00158, EC 2.7.4.22). Catalysed by uridylate kinase: pyrH (EC042_0169).
2. UDP <=> UTP. Reaction R00156. No gene is listed for this step.
3. UTP <=> CTP. ATP + UTP + Ammonia <=> ADP + Orthophosphate + CTP (R00571, EC 6.3.4.2). Catalysed by CTP synthase: pyrG (EC042_2979). Alternatively: ATP + UTP + L-Glutamine + H2O <=> ADP + Orthophosphate + CTP + L-Glutamate (R00573, EC 6.3.4.2). Catalysed by CTP synthase: pyrG.
4. CTP <=> CDP. Reaction R00570. No gene is listed for this step.

[C1-unit interconversion, prokaryotes (module M00140, partly present)]
1. Tetrahydrofolate <=> 5,10-Methylenetetrahydrofolate. 5,10-Methylenetetrahydrofolate + Glycine + H2O <=> Tetrahydrofolate + L-Serine (R00945, EC 2.1.2.1). Catalysed by glycine hydroxymethyltransferase: glyA (EC042_2755).
2. 5,10-Methylenetetrahydrofolate <=> 5,10-Methenyltetrahydrofolate. 5,10-Methylenetetrahydrofolate + NADP+ <=> 5,10-Methenyltetrahydrofolate + NADPH (R01220, EC 1.5.1.5). Catalysed by methylenetetrahydrofolate dehydrogenase (NADP+) / methenyltetrahydrofolate cyclohydrolase: folD (EC042_0572).
3. 5,10-Methenyltetrahydrofolate <=> 10-Formyltetrahydrofolate. 5,10-Methenyltetrahydrofolate + H2O <=> 10-Formyltetrahydrofolate + H+ (R01655, EC 3.5.4.9). Catalysed by methylenetetrahydrofolate dehydrogenase (NADP+) / methenyltetrahydrofolate cyclohydrolase: folD.
4. 10-Formyltetrahydrofolate <=> Tetrahydrofolate. Reaction R00943. No gene is listed for this step.

[Isoleucine biosynthesis, pyruvate => 2-oxobutanoate (module M00535, partly present)]
1. Pyruvate <=> (R)-2-Methylmalate. Reaction R07399. No gene is listed for this step.
2. (R)-2-Methylmalate <=> 2-Methylmaleate. (R)-2-Methylmalate <=> 2-Methylmaleate + H2O (R03896, EC 4.2.1.35). Catalysed by 3-isopropylmalate/(R)-2-methylmalate dehydratase large subunit: leuC; 3-isopropylmalate/(R)-2-methylmalate dehydratase small subunit: leuD.
3. 2-Methylmaleate <=> D-erythro-3-Methylmalate. 2-Methylmaleate + H2O <=> D-erythro-3-Methylmalate (R03898, EC 4.2.1.35). Catalysed by 3-isopropylmalate/(R)-2-methylmalate dehydratase large subunit: leuC; 3-isopropylmalate/(R)-2-methylmalate dehydratase small subunit: leuD.
4. D-erythro-3-Methylmalate <=> 2-Oxobutanoate. 2-Oxobutanoate + CO2 + NADH + H+ <=> D-erythro-3-Methylmalate + NAD+ (R00994, EC 1.1.1.85). Catalysed by 3-isopropylmalate dehydrogenase: leuB.

[Cysteine biosynthesis, methionine => cysteine (module M00609, partly present)]
1. L-Methionine <=> S-Adenosyl-L-methionine. Orthophosphate + Diphosphate + S-Adenosyl-L-methionine <=> ATP + L-Methionine + H2O (R00177, EC 2.5.1.6). Catalysed by S-adenosylmethionine synthetase: metK (EC042_3149).
2. S-Adenosyl-L-methionine <=> S-Adenosyl-L-homocysteine. Reaction R10404. No gene is listed for this step.
3. S-Adenosyl-L-homocysteine <=> S-Ribosyl-L-homocysteine. S-Adenosyl-L-homocysteine + H2O <=> S-Ribosyl-L-homocysteine + Adenine (R00194, EC 3.2.2.9). Catalysed by adenosylhomocysteine nucleosidase: mtn (EC042_0159).
4. S-Ribosyl-L-homocysteine <=> L-Homocysteine. S-Ribosyl-L-homocysteine <=> (S)-4,5-Dihydroxypentane-2,3-dione + L-Homocysteine (R01291, EC 4.4.1.21). Catalysed by S-ribosylhomocysteine lyase: luxS (EC042_2884).
5. L-Homocysteine <=> L-Cystathionine. Reaction R10305. No gene is listed for this step.
6. L-Cystathionine <=> L-Cysteine. Reaction R01001. No gene is listed for this step.

[GDP-DDmanHep biosynthesis, sedoheptulose-7P => GDP-DDmanHep (module M01028, partly present)]
1. Sedoheptulose 7-phosphate <=> D-glycero-alpha-D-manno-Heptose 7-phosphate (R09769, EC 5.3.1.28). Catalysed by D-sedoheptulose 7-phosphate isomerase: gmhA.
2. D-glycero-alpha-D-manno-Heptose 7-phosphate <=> D-glycero-alpha-D-manno-Heptose 1,7-bisphosphate. Reaction R09770. No gene is listed for this step.
3. D-glycero-alpha-D-manno-Heptose 1,7-bisphosphate <=> D-glycero-alpha-D-manno-Heptose 1-phosphate. D-glycero-alpha-D-manno-Heptose 1,7-bisphosphate + H2O <=> D-glycero-alpha-D-manno-Heptose 1-phosphate + Orthophosphate (R09771, EC 3.1.3.83). Catalysed by D-glycero-D-manno-heptose 1,7-bisphosphate phosphatase: gmhB.
4. D-glycero-alpha-D-manno-Heptose 1-phosphate <=> GDP-D-glycero-alpha-D-manno-heptose. Reaction R09772. No gene is listed for this step.

[Further reactions]
3-Hydroxypropionyl-CoA <=> Propenoyl-CoA. 3-Hydroxypropionyl-CoA <=> Propenoyl-CoA + H2O (R03045, EC 4.2.1.17). Catalysed by 3-hydroxyacyl-CoA dehydrogenase / enoyl-CoA hydratase / 3-hydroxybutyryl-CoA epimerase: fadJ; 3-hydroxyacyl-CoA dehydrogenase / enoyl-CoA hydratase / 3-hydroxybutyryl-CoA epimerase / enoyl-CoA isomerase: fadB.
Propenoyl-CoA <=> Propanoyl-CoA. Propanoyl-CoA + NADP+ <=> Propenoyl-CoA + NADPH + H+ (R00919, EC 1.3.1.-). Catalysed by acrylyl-CoA reductase (NADPH): EC042_3537.
(R)-Methylmalonyl-CoA <=> Succinyl-CoA (R00833, EC 5.4.99.2). Catalysed by methylmalonyl-CoA mutase: sbm (EC042_3126).
3-Oxo-OPC8-CoA <=> OPC6-CoA. OPC6-CoA + Acetyl-CoA <=> CoA + 3-Oxo-OPC8-CoA (R07891, EC 2.3.1.16). Catalysed by acetyl-CoA acyltransferase: fadI, fadA.
3-Oxo-OPC6-CoA <=> OPC4-CoA. OPC4-CoA + Acetyl-CoA <=> CoA + 3-Oxo-OPC6-CoA (R07895, EC 2.3.1.16). Catalysed by acetyl-CoA acyltransferase: fadI, fadA.
3-Oxo-OPC4-CoA <=> (+)-7-Isojasmonic acid CoA. (+)-7-Isojasmonic acid CoA + Acetyl-CoA <=> CoA + 3-Oxo-OPC4-CoA (R07899, EC 2.3.1.16). Catalysed by acetyl-CoA acyltransferase: fadI, fadA.
5'-Methylthioadenosine <=> 5-Methylthio-D-ribose. 5'-Methylthioadenosine + H2O <=> Adenine + 5-Methylthio-D-ribose (R01401, EC 3.2.2.9). Catalysed by adenosylhomocysteine nucleosidase: mtn.
5'-Methylthioadenosine <=> S-Methyl-5-thio-D-ribose 1-phosphate. 5'-Methylthioadenosine + Orthophosphate <=> Adenine + S-Methyl-5-thio-D-ribose 1-phosphate (R01402, EC 2.4.2.28). Catalysed by purine-nucleoside/S-methyl-5'-thioadenosine phosphorylase / adenosine deaminase: EC042_2795.
4-Methylthio-2-oxobutanoic acid <=> L-Methionine. 4-Methylthio-2-oxobutanoic acid + L-Glutamate <=> L-Methionine + 2-Oxoglutarate (R07396, EC 2.6.1.57). Catalysed by aromatic-amino-acid transaminase: tyrB.
trans-Anhydromevalonate 5-phosphate <=> Isopentenyl phosphate. trans-Anhydromevalonate 5-phosphate <=> Isopentenyl phosphate + CO2 (R12895, EC 4.1.1.126). Catalysed by flavin prenyltransferase: ubiX, kpdB.
L-Lysine <=> D-Lysine (R00460, EC 5.1.1.10). Catalysed by amino-acid racemase: EC042_3038.
2-Oxoadipate <=> (R)-2-Hydroxyglutarate. 2-Oxoadipate + Oxygen <=> (R)-2-Hydroxyglutarate + CO2 (R13011, EC 1.13.11.93). Catalysed by 2-oxoadipate dioxygenase/decarboxylase: EC042_1551.
(R)-2-Hydroxyglutarate <=> 2-Oxoglutarate (R13036, EC 1.1.-.-). Catalysed by (R)-2-hydroxyglutarate dehydrogenase: EC042_1854.
Hydroxypyruvate <=> D-Glycerate. D-Glycerate + NAD+ <=> Hydroxypyruvate + NADH + H+ (R01388, EC 1.1.1.81). Catalysed by glyoxylate/hydroxypyruvate/2-ketogluconate reductase: tkrA (EC042_3859); glyoxylate/hydroxypyruvate reductase: EC042_1098.
D-Glycerate <=> 2-Phospho-D-glycerate. D-Glycerate + ATP <=> 2-Phospho-D-glycerate + ADP (R08572, EC 2.7.1.165). Catalysed by glycerate 2-kinase: glxK (EC042_0557), garK (EC042_3414).
2-Phosphoglycolate <=> Glycolate. 2-Phosphoglycolate + H2O <=> Glycolate + Orthophosphate (R01334, EC 3.1.3.18). Catalysed by phosphoglycolate phosphatase: gph (EC042_3646).
Glycolate + Oxygen <=> Glyoxylate + Hydrogen peroxide (R00475, EC 1.1.3.15). Catalysed by glycolate dehydrogenase FAD-linked subunit: glcD (EC042_3262); glycolate dehydrogenase FAD-binding subunit: glcE (EC042_3261); glycolate dehydrogenase iron-sulfur subunit: glcF (EC042_3260).
Hydroxypyruvate <=> D-Glycerate. D-Glycerate + NADP+ <=> Hydroxypyruvate + NADPH + H+ (R01392, EC 1.1.1.79, 1.1.1.81). Catalysed by glyoxylate/hydroxypyruvate/2-ketogluconate reductase: tkrA; glyoxylate/hydroxypyruvate reductase: EC042_1098.
Uridine <=> alpha-D-Ribose 1-phosphate. Uridine + Orthophosphate <=> Uracil + alpha-D-Ribose 1-phosphate (R01876, EC 2.4.2.2, 2.4.2.3). Catalysed by uridine phosphorylase: udp (EC042_4211); purine/pyrimidine-nucleoside phosphorylase: EC042_0424.
D-Ribulose 1-phosphate <=> Glycerone phosphate. D-Ribulose 1-phosphate <=> Glycerone phosphate + Glycolaldehyde (R12696, EC 4.1.2.17). Catalysed by L-fuculose-phosphate aldolase: fucA (EC042_2998).
beta-D-Glucuronoside <=> D-Glucuronate. H2O + beta-D-Glucuronoside <=> D-Glucuronate + Alcohol (R01478, EC 3.2.1.31). Catalysed by beta-glucuronidase: uidA (EC042_1785).
Xylitol <=> D-Xylulose. Xylitol + NAD+ <=> D-Xylulose + NADH + H+ (R01896, EC 1.1.1.14). Catalysed by L-iditol 2-dehydrogenase: EC042_1940.
D-Xylulose <=> D-Xylulose 5-phosphate. ATP + D-Xylulose <=> ADP + D-Xylulose 5-phosphate (R01639, EC 2.7.1.17). Catalysed by xylulokinase: xylB (EC042_3870).
(GlcA)2 (GlcNAc)1 (S)1 <=> (GlcA)1 (GlcNAc)1 (S)1. G13040 + H2O <=> G09660 + D-Glucuronate (R07818, EC 3.2.1.31). Catalysed by beta-glucuronidase: uidA.
5-Carboxy-2-pentenoyl-CoA <=> (3S)-3-Hydroxyadipyl-CoA. 5-Carboxy-2-pentenoyl-CoA + H2O <=> (3S)-3-Hydroxyadipyl-CoA (R06942, EC 4.2.1.17). Catalysed by 3-hydroxyacyl-CoA dehydrogenase / enoyl-CoA hydratase / 3-hydroxybutyryl-CoA epimerase: fadJ; 3-hydroxyacyl-CoA dehydrogenase / enoyl-CoA hydratase / 3-hydroxybutyryl-CoA epimerase / enoyl-CoA isomerase: fadB.
(3S)-3-Hydroxyadipyl-CoA <=> 3-Oxoadipyl-CoA. (3S)-3-Hydroxyadipyl-CoA + NAD+ <=> 3-Oxoadipyl-CoA + NADH + H+ (R06941, EC 1.1.1.35). Catalysed by 3-hydroxyacyl-CoA dehydrogenase / enoyl-CoA hydratase / 3-hydroxybutyryl-CoA epimerase: fadJ; 3-hydroxyacyl-CoA dehydrogenase / enoyl-CoA hydratase / 3-hydroxybutyryl-CoA epimerase / enoyl-CoA isomerase: fadB.
3-Oxoadipyl-CoA <=> Succinyl-CoA. Succinyl-CoA + Acetyl-CoA <=> CoA + 3-Oxoadipyl-CoA (R00829, EC 2.3.1.16). Catalysed by acetyl-CoA acyltransferase: fadI, fadA.
Coproporphyrin III <=> Fe-coproporphyrin III. Fe-coproporphyrin III + 2 H+ <=> Coproporphyrin III + Fe2+ (R11329, EC 4.99.1.9). Catalysed by protoporphyrin/coproporphyrin ferrochelatase: hemH.
L-Leucine <=> 4-Methyl-2-oxopentanoate. L-Leucine + 2-Oxoglutarate <=> 4-Methyl-2-oxopentanoate + L-Glutamate (R01090, EC 2.6.1.42). Catalysed by branched-chain amino acid aminotransferase: ilvE.
Oxaloacetate <=> L-Aspartate. L-Aspartate + 2-Oxoglutarate <=> Oxaloacetate + L-Glutamate (R00355, EC 2.6.1.1). Catalysed by aspartate aminotransferase: aspC.
Pyruvate <=> L-Alanine. L-Alanine + 2-Oxoglutarate <=> Pyruvate + L-Glutamate (R00258, EC 2.6.1.2). Catalysed by alanine-synthesizing transaminase: EC042_2531.
N-Acetyl-L-citrulline <=> L-Citrulline. N-Acetyl-L-citrulline + H2O <=> Acetate + L-Citrulline (R09107, EC 3.5.1.16). Catalysed by acetylornithine deacetylase: argE.
Anthraniloyl-CoA <=> 2-Methylquinolin-4-ol. Anthraniloyl-CoA + 2 Malonyl-CoA <=> 2-Methylquinolin-4-ol + 3 CO2 + 3 CoA (R12049, EC 2.3.1.-). Catalysed by acyl carrier protein: acpP (EC042_1164), EC042_3267, EC042_3741, EC042_3742.
Indoleglycerol phosphate <=> Indole. Indoleglycerol phosphate <=> Indole + D-Glyceraldehyde 3-phosphate (R02340, EC 4.2.1.20). Catalysed by tryptophan synthase alpha chain: trpA; tryptophan synthase beta chain: trpB.
Acetate <=> Acetyl-CoA. ATP + Acetate + CoA <=> AMP + Diphosphate + Acetyl-CoA (R00235, EC 6.2.1.1). Catalysed by acetyl-CoA synthetase: acs (EC042_4440).
CO2 <=> Formate. CO2 + Hydrogen <=> Formate (R12754, EC 1.17.98.5). Catalysed by formate dehydrogenase (hydrogenase) / hydrogen-dependent carbon dioxide reductase: fdhF (EC042_4450).
5,10-Methylenetetrahydrofolate <=> 5-Methyltetrahydrofolate. 5-Methyltetrahydrofolate + NAD+ <=> 5,10-Methylenetetrahydrofolate + NADH + H+ (R07168, EC 1.5.1.54). Catalysed by methylenetetrahydrofolate reductase (NADH): metF (EC042_4317).
Thiamin monophosphate <=> Thiamine. Thiamin monophosphate + H2O <=> Thiamine + Orthophosphate (R02135, EC 3.1.3.1, 3.1.3.100). Catalysed by alkaline phosphatase: phoA; ribosome biogenesis GTPase / thiamine phosphate phosphatase: engC (EC042_4636).
Uracil <=> 5,6-Dihydrouracil. 5,6-Dihydrouracil + NAD+ <=> Uracil + NADH + H+ (R00977, EC 1.3.1.1). Catalysed by dihydropyrimidine dehydrogenase (NAD+) subunit PreT: EC042_2378.
5,6-Dihydrouracil <=> 3-Ureidopropionate. 5,6-Dihydrouracil + H2O <=> 3-Ureidopropionate (R02269, EC 3.5.2.2). Catalysed by dihydropyrimidinase: EC042_3084.
Thymine <=> (R)-5,6-Dihydrothymine. (R)-5,6-Dihydrothymine + NAD+ <=> Thymine + NADH + H+ (R11026, EC 1.3.1.1). Catalysed by dihydropyrimidine dehydrogenase (NAD+) subunit PreT: EC042_2378.
(R)-5,6-Dihydrothymine <=> (R)-3-Ureidoisobutyrate. (R)-5,6-Dihydrothymine + H2O <=> (R)-3-Ureidoisobutyrate (R03055, EC 3.5.2.2). Catalysed by dihydropyrimidinase: EC042_3084.
5-Hydroxyisourate <=> 5-Hydroxy-2-oxo-4-ureido-2,5-dihydro-1H-imidazole-5-carboxylate. 5-Hydroxyisourate + H2O <=> 5-Hydroxy-2-oxo-4-ureido-2,5-dihydro-1H-imidazole-5-carboxylate (R06601, EC 3.5.2.17). Catalysed by 5-hydroxyisourate hydrolase: EC042_2126.
(S)-Allantoin <=> Allantoate. (S)-Allantoin + H2O <=> Allantoate (R02425, EC 3.5.2.5). Catalysed by allantoinase: allB (EC042_0555).
L-Threonine <=> 2-Oxobutanoate. L-Threonine <=> 2-Oxobutanoate + Ammonia (R00996, EC 4.3.1.19). Catalysed by threonine dehydratase: tdcB (EC042_3409), ilvA (EC042_4150).
7,8-Dihydroneopterin 3'-triphosphate <=> 6-Pyruvoyltetrahydropterin. 7,8-Dihydroneopterin 3'-triphosphate <=> 6-Pyruvoyltetrahydropterin + Triphosphate (R04286, EC 4.2.3.12). Catalysed by 6-pyruvoyltetrahydropterin/6-carboxytetrahydropterin synthase: EC042_2960.
N-Acetyl-D-mannosamine <=> N-Acetyl-D-mannosamine 6-phosphate. ATP + N-Acetyl-D-mannosamine <=> ADP + N-Acetyl-D-mannosamine 6-phosphate (R02705, EC 2.7.1.60). Catalysed by N-acylmannosamine kinase: nanK (EC042_3506).
Ammonia <=> L-Glutamine. ATP + L-Glutamate + Ammonia <=> ADP + Orthophosphate + L-Glutamine (R00253, EC 6.3.1.2). Catalysed by glutamine synthetase: glnA (EC042_4243).
(2R)-3-Sulfolactate <=> 3-Sulfopyruvate. (2R)-3-Sulfolactate + NAD+ <=> 3-Sulfopyruvate + NADH + H+ (R07136, EC 1.1.1.37). Catalysed by malate dehydrogenase: mdh.
O-Phospho-L-homoserine <=> L-Threonine. O-Phospho-L-homoserine + H2O <=> L-Threonine + Orthophosphate (R01466, EC 4.2.3.1). Catalysed by threonine synthase: thrC (EC042_0003).
Palmitoyl-CoA <=> 3-Dehydrosphinganine. Palmitoyl-CoA + L-Serine <=> 3-Dehydrosphinganine + CoA + CO2 (R01281, EC 2.3.1.50). Catalysed by serine palmitoyltransferase: EC042_3268.
Reduced FMN <=> FMN. Reduced FMN + NAD+ <=> FMN + NADH + H+ (R05705, EC 1.5.1.41). Catalysed by NAD(P)H-flavin reductase: fre (EC042_4222).
1-Dephospho-KDO2-lipid A <=> 1-PEtN-KDO2-lipid A. Phosphatidylethanolamine + 1-Dephospho-KDO2-lipid A <=> Diacylglycerol + 1-PEtN-KDO2-lipid A (R12202, EC 2.7.8.43). Catalysed by lipid A ethanolaminephosphotransferase: EC042_4480.
L-Serine <=> Pyruvate. L-Serine <=> Pyruvate + Ammonia (R00220, EC 4.3.1.17, 4.3.1.19). Catalysed by L-serine dehydratase: sdaA (EC042_1979), sdaB (EC042_2995), tdcG (EC042_3404); threonine dehydratase: tdcB, ilvA.
8-Amino-7-(carboxyamino)nonanoate <=> Dethiobiotin. 8-Amino-7-(carboxyamino)nonanoate + ATP <=> Dethiobiotin + ADP + Orthophosphate (R12934, EC 6.3.3.3). Catalysed by dethiobiotin synthetase: bioD, EC042_1741.
Decaprenol phosphate + UDP-N-acetyl-D-glucosamine <=> GlcNAc-pyrophosphoryldecaprenol. UDP-N-acetyl-D-glucosamine + Decaprenol phosphate <=> UMP + GlcNAc-pyrophosphoryldecaprenol (R12075, EC 2.7.8.35). Catalysed by UDP-GlcNAc:undecaprenyl-phosphate/decaprenyl-phosphate GlcNAc-1-phosphate transferase: rfe (EC042_4161).
S-Adenosyl-L-methionine <=> S-Adenosyl-L-homocysteine. S-Adenosyl-L-methionine + DNA cytosine <=> S-Adenosyl-L-homocysteine + 5-Methylcytosine in DNA (R04858, EC 2.1.1.37). Catalysed by DNA (cytosine-5)-methyltransferase 1: dcm (EC042_2118).
1D-myo-Inositol 3-phosphate <=> myo-Inositol. 1D-myo-Inositol 3-phosphate + H2O <=> myo-Inositol + Orthophosphate (R01187, EC 3.1.3.25). Catalysed by myo-inositol-1(or 4)-monophosphatase: suhB (EC042_2737).
6-Phospho-D-gluconate <=> 2-Dehydro-3-deoxy-6-phospho-D-gluconate. 6-Phospho-D-gluconate <=> 2-Dehydro-3-deoxy-6-phospho-D-gluconate + H2O (R02036, EC 4.2.1.12). Catalysed by phosphogluconate dehydratase: edd (EC042_2018).
(S)-Malate <=> Pyruvate + CO2. (S)-Malate + NADP+ <=> Pyruvate + CO2 + NADPH + H+ (R00216, EC 1.1.1.40). Catalysed by malate dehydrogenase (oxaloacetate-decarboxylating)(NADP+): maeB (EC042_2662).
sn-Glycerol 3-phosphate <=> 1-Acyl-sn-glycerol 3-phosphate. sn-Glycerol 3-phosphate + Acyl-CoA <=> 1-Acyl-sn-glycerol 3-phosphate + CoA (R00851, EC 2.3.1.15). Catalysed by glycerol-3-phosphate O-acyltransferase: plsB (EC042_4410).
1-Acyl-sn-glycerol 3-phosphate <=> Phosphatidate. Phosphatidate + CoA <=> 1-Acyl-sn-glycerol 3-phosphate + Acyl-CoA (R02241, EC 2.3.1.51). Catalysed by 1-acyl-sn-glycerol-3-phosphate acyltransferase: plsC (EC042_3306).
(S)-1-Pyrroline-5-carboxylate <=> L-Proline. L-Proline + NAD+ <=> (S)-1-Pyrroline-5-carboxylate + NADH + H+ (R01248, EC 1.5.1.2). Catalysed by pyrroline-5-carboxylate reductase: proC.
1,6-Anhydro-N-acetyl-beta-muramate <=> N-Acetylmuramic acid 6-phosphate. ATP + 1,6-Anhydro-N-acetyl-beta-muramate + H2O <=> ADP + N-Acetylmuramic acid 6-phosphate (R12755, EC 2.7.1.170). Catalysed by anhydro-N-acetylmuramic acid kinase: anmK (EC042_1809).
Prephenate <=> L-Arogenate. Oxaloacetate + L-Arogenate <=> L-Aspartate + Prephenate (R01731, EC 2.6.1.57). Catalysed by aromatic-amino-acid transaminase: tyrB.
alpha-D-Glucose 6-phosphate <=> D-Glucose 1-phosphate. D-Glucose 1-phosphate <=> alpha-D-Glucose 6-phosphate (R00959, EC 5.4.2.2). Catalysed by phosphoglucomutase: pgm.
Pectin <=> Pectate. Pectin + n H2O <=> n Methanol + Pectate (R02362, EC 3.1.1.11). Catalysed by pectinesterase: EC042_0791.
Choline phosphate <=> CDP-choline. CTP + Choline phosphate <=> Diphosphate + CDP-choline (R01890, EC 2.7.7.15). Catalysed by choline-phosphate cytidylyltransferase: EC042_0259.
L-Ornithine <=> D-Ornithine (R00672, EC 5.1.1.10). Catalysed by amino-acid racemase: EC042_3038.
L-Arogenate <=> L-Phenylalanine. L-Arogenate <=> L-Phenylalanine + H2O + CO2 (R00691, EC 4.2.1.51). Catalysed by chorismate mutase / prephenate dehydratase: pheA.
N-Acetyl-D-glucosamine <=> N-Acetyl-D-glucosamine 6-phosphate. ATP + N-Acetyl-D-glucosamine <=> ADP + N-Acetyl-D-glucosamine 6-phosphate (R01201, EC 2.7.1.59). Catalysed by N-acetylglucosamine kinase: nagK (EC042_1189).
L-Ornithine <=> Putrescine. L-Ornithine <=> Putrescine + CO2 (R00670, EC 4.1.1.17). Catalysed by ornithine decarboxylase: speC (EC042_3172).
Hexadecanoic acid <=> Palmitoyl-CoA. ATP + Hexadecanoic acid + CoA <=> AMP + Palmitoyl-CoA + Diphosphate (R01280, EC 6.2.1.3). Catalysed by long-chain-fatty-acid---CoA ligase: fadD (EC042_1970).
Ubiquinone + NADH + H+ => Ubiquinol + NAD+. Ubiquinone + NADH + H+ + 4 H+ <=> Ubiquinol + NAD+ + 4 H+ (R11945, EC 7.1.1.2). Catalysed by NADH-quinone oxidoreductase subunit A: nuoA (EC042_2529); NADH-quinone oxidoreductase subunit B: nuoB (EC042_2528); NADH-quinone oxidoreductase subunit E: nuoE (EC042_2526); NADH-quinone oxidoreductase subunit F: nuoF (EC042_2525); NADH-quinone oxidoreductase subunit G: nuoG (EC042_2524); NADH-quinone oxidoreductase subunit H: nuoH (EC042_2523); NADH-quinone oxidoreductase subunit I: nuoI (EC042_2522); NADH-quinone oxidoreductase subunit J: nuoJ (EC042_2521); NADH-quinone oxidoreductase subunit K: nuoK (EC042_2520); NADH-quinone oxidoreductase subunit L: nuoL (EC042_2519); NADH-quinone oxidoreductase subunit M: nuoM (EC042_2518); NADH-quinone oxidoreductase subunit N: nuoN (EC042_2517); NADH-quinone oxidoreductase subunit C/D: nuoC (EC042_2527).
D-Ribose 5-phosphate <=> 5-Phospho-alpha-D-ribose 1-diphosphate. ATP + D-Ribose 5-phosphate <=> AMP + 5-Phospho-alpha-D-ribose 1-diphosphate (R01049, EC 2.7.6.1). Catalysed by ribose-phosphate pyrophosphokinase: prs (EC042_1264).
2-Oxoadipate <=> Glutaryl-CoA. 2-Oxoadipate + CoA + NAD+ <=> Glutaryl-CoA + CO2 + NADH + H+ (R01933, EC 1.2.1.-). Catalysed by dihydrolipoyl dehydrogenase: lpdA; 2-oxoglutarate dehydrogenase E2 component (dihydrolipoamide succinyltransferase): sucB.
Malonyl-[acyl-carrier protein] + Hexadecanoyl-[acp] <=> 3-Oxostearoyl-[acp]. Hexadecanoyl-[acp] + Malonyl-[acyl-carrier protein] <=> 3-Oxostearoyl-[acp] + Acyl-carrier protein + CO2 (R07762, EC 2.3.1.179, 2.3.1.41). Catalysed by 3-oxoacyl-[acyl-carrier-protein] synthase I: fabB, EC042_3751; 3-oxoacyl-[acyl-carrier-protein] synthase II: fabF, EC042_3754.
3-Oxostearoyl-[acp] <=> (3R)-3-Hydroxyoctadecanoyl-[acyl-carrier protein]. 3-Oxostearoyl-[acp] + NADPH + H+ <=> (3R)-3-Hydroxyoctadecanoyl-[acyl-carrier protein] + NADP+ (R07763, EC 1.1.1.100). Catalysed by 3-oxoacyl-[acyl-carrier protein] reductase: fabG, EC042_3753.
(3R)-3-Hydroxyoctadecanoyl-[acyl-carrier protein] <=> (2E)-Octadecenoyl-[acp]. (3R)-3-Hydroxyoctadecanoyl-[acyl-carrier protein] <=> (2E)-Octadecenoyl-[acp] + H2O (R07764, EC 2.3.1.-, 4.2.1.-). Catalysed by 3-hydroxyacyl-[acyl-carrier-protein] dehydratase: fabZ.
(2E)-Octadecenoyl-[acp] <=> Octadecanoyl-[acyl-carrier protein]. (2E)-Octadecenoyl-[acp] + NADH + H+ <=> Octadecanoyl-[acyl-carrier protein] + NAD+ (R07765, EC 1.3.1.9). Catalysed by enoyl-[acyl-carrier protein] reductase I: fabI.
Octanoic acid <=> [Lipoyl-carrier protein E2]-N6-octanoyl-L-lysine. ATP + Octanoic acid + Lipoyl-carrier protein E2 <=> [Lipoyl-carrier protein E2]-N6-octanoyl-L-lysine + AMP + Diphosphate (R12429, EC 6.3.1.20). Catalysed by lipoate---protein ligase: lplA (EC042_4883).
Retinol <=> Retinal. Retinol + NAD+ <=> Retinal + NADH + H+ (R02124, EC 1.1.1.1). Catalysed by S-(hydroxymethyl)glutathione dehydrogenase / alcohol dehydrogenase: adhC (EC042_0393); alcohol dehydrogenase, propanol-preferring: adhP (EC042_1611).
CoA <=> Acyl-carrier protein. CoA + Apo-[acyl-carrier protein] <=> Adenosine 3',5'-bisphosphate + Acyl-carrier protein (R01625, EC 2.7.8.7, 2.7.8.-). Catalysed by holo-[acyl-carrier protein] synthase: acpS (EC042_2767); enterobactin synthetase component D / holo-[acyl-carrier protein] synthase: entD (EC042_0620); 4'-phosphopantetheinyl transferase: acpT (EC042_3755).
